One subsystem of agita_genomic (mishakula-group/Dechloromonas_agitata_GSM), a genome-scale metabolic model of an organism or community that the file does not name: 3 reactions and 2 genes.

reaction | equation | compartment | EC | gene rule | PMID
D-arabinose-5-phosphate aldose-ketose-isomerase | D-Arabinose5-phosphate-c0 ⇌ D-Ribulose5-phosphate-c0 | cytosol | 5.3.1.13 | NZ_KI912532_1_1748497_1747538 | -
phosphoenolpyruvate:D-arabinose-5-phosphate C-(1-carboxyvinyl)transferase (phosphate-hydrolysing, 2-carboxy-2-oxoethyl-forming) | H2O-c0 + Phosphoenolpyruvate-c0 + D-Arabinose5-phosphate-c0 → Phosphate-c0 + 3-Deoxy-D-manno-octulosonate8-phosphate-c0 | cytosol | 2.5.1.55, 4.1.2.16 | NZ_KI912532_1_2788798_2787971 | -
3-Deoxy-D-manno-octulosonate-8-phosphate 8-phosphohydrolase | H2O-c0 + 3-Deoxy-D-manno-octulosonate8-phosphate-c0 → Phosphate-c0 + KDO | cytosol | 3.1.3.45 | - | -

Subsystem: CMP-8-amino-3,8-dideoxy-D-manno-octulosonate biosynthesis